One subsystem of Photorhabdus luminescens subsp. laumondii TTO1 SEED model (ModelSEED/ProjectNotebooks), a genome-scale metabolic model of Photorhabdus laumondii subsp. laumondii TTO1: 7 reactions and 9 genes.

- Pyruvate + L-Aspartate4-semialdehyde -> 2 H2O + H+ + Dihydrodipicolinate in the cytosol. L-Aspartate-4-semialdehyde hydro-lyase (adding pyruvate and (EC 4.2.1.52), encoded by (peg.1446) or (peg.2604).
- NADP + tetrahydrodipicolinate <-> NADPH + H+ + Dihydrodipicolinate in the cytosol. 2,3,4,5-Tetrahydrodipicolinate:NADP+ oxidoreductase (EC 1.3.1.26), encoded by peg.572.
- H2O + N-Succinyl-L-2,6-diaminopimelate <-> Succinate + LL-2,6-Diaminopimelate in the cytosol. N-Succinyl-LL-2,6-diaminoheptanedioate amidohydrolase (EC 3.5.1.18), encoded by peg.2580.
- LL-2,6-Diaminopimelate <-> meso-2,6-Diaminopimelate in the cytosol. LL-2,6-Diaminoheptanedioate 2-epimerase (EC 5.1.1.7), encoded by peg.4425.
- H+ + meso-2,6-Diaminopimelate -> CO2 + L-Lysine in the cytosol. meso-2,6-Diaminoheptanedioate carboxy-lyase (EC 4.1.1.20), encoded by (peg.1127) or (peg.721).
- H2O + Succinyl-CoA + tetrahydrodipicolinate <-> CoA + N-Succinyl-L-2-amino-6-oxopimelate in the cytosol. Succinyl-CoA:2,3,4,5-tetrahydropyridine-2,6-dicarboxylate (EC 2.3.1.117), encoded by peg.638.
- 2-Oxoglutarate + N-Succinyl-L-2,6-diaminopimelate <-> L-Glutamate + N-Succinyl-L-2-amino-6-oxopimelate in the cytosol. N-Succinyl-L-2,6-diaminoheptanedioate:2-ocoglytarate (EC 2.6.1.17), encoded by peg.371.

Subsystem: Lysine Biosynthesis DAP Pathway